One subsystem of AGORA 1.03 Clostridium difficile NAP08, a genome-scale metabolic model of Clostridium difficile NAP08: 15 reactions and 22 genes.

1. Deoxyribokinase, EC 2.7.1.15
   ATP + 2-deoxy-D-ribose -> 2-deoxy-D-ribose 5-phosphate(2-) + ADP + H+  (cytosol)
   Genes: 525259.3.peg.3339

2. 2-Deoxy-D-ribose-5-phosphate acetaldehyde-lyase
   2-deoxy-D-ribose 5-phosphate(2-) <-> acetaldehyde + Glyceraldehyde 3-phosphate  (cytosol)
   Genes: 525259.3.peg.2894

3. 2-dehydro-3-deoxy-D-gluconate-6-phosphate
   2-Dehydro-3-deoxy-D-gluconate 6-phosphate <-> Glyceraldehyde 3-phosphate + pyruvate  (cytosol)
   Genes: 525259.3.peg.3080

4. Transaldolase, EC 2.2.1.2
   Glyceraldehyde 3-phosphate + Sedoheptulose 7-phosphate <-> D-Erythrose 4-phosphate + D-Fructose 6-phosphate  (cytosol)
   Genes: 525259.3.peg.1010 or 525259.3.peg.129 or 525259.3.peg.1692

5. Sedoheptulose 1,7-bisphosphate D-glyceraldehyde-3-phosphate-lyase, EC 4.1.2, 4.1.2.13
   Sedoheptulose 1,7-bisphosphate <-> Dihydroxyacetone phosphate + D-Erythrose 4-phosphate  (cytosol)
   Genes: 525259.3.peg.1657 or 525259.3.peg.2035

6. Transketolase, EC 2.2.1.1
   D-Erythrose 4-phosphate + D-xylulose 5-phosphate(2-) <-> D-Fructose 6-phosphate + Glyceraldehyde 3-phosphate  (cytosol)
   Genes: (525259.3.peg.1017 and 525259.3.peg.1018) or (525259.3.peg.3491 and 525259.3.peg.3492)

7. Transketolase, EC 2.2.1.1
   alpha-D-Ribose 5-phosphate + D-xylulose 5-phosphate(2-) <-> Glyceraldehyde 3-phosphate + Sedoheptulose 7-phosphate  (cytosol)
   Genes: (525259.3.peg.1017 and 525259.3.peg.1018) or (525259.3.peg.3491 and 525259.3.peg.3492)

8. ATPSedoheptulose 7-phosphate 1-phosphotransferase, EC 2.7.1, 2.7.1.11
   ATP + Sedoheptulose 7-phosphate -> ADP + H+ + Sedoheptulose 1,7-bisphosphate  (cytosol)
   Genes: 525259.3.peg.1131 or 525259.3.peg.1688

9. 2-Deoxy-D-Ribose 1-Phosphate 1, 5-Phosphomutase Ec:5.4.2.7
   2-Deoxy-D-ribose 1-phosphate <-> 2-deoxy-D-ribose 5-phosphate(2-)  (cytosol)
   Genes: 525259.3.peg.2605

10. Phosphopentomutase, EC 5.4.2, 5.4.2.2, 5.4.2.7
   alpha-D-Ribose 1-phosphate <-> alpha-D-Ribose 5-phosphate  (cytosol)
   Genes: 525259.3.peg.2605

11. Phosphoribosylpyrophosphate Synthetase, EC 2.7.6.1
   ATP + alpha-D-Ribose 5-phosphate <-> AMP + H+ + 5-Phospho-alpha-D-ribose 1-diphosphate  (cytosol)
   Genes: 525259.3.peg.3549

12. Ribose-5-Phosphate Isomerase, EC 5.3.1.6
   alpha-D-Ribose 5-phosphate <-> D-ribulose 5-phosphate(2-)  (cytosol)
   Genes: 525259.3.peg.1019 or 525259.3.peg.3513

13. Ribulose 5-Phosphate 3-Epimerase, EC 5.1.3.1
   D-ribulose 5-phosphate(2-) <-> D-xylulose 5-phosphate(2-)  (cytosol)
   Genes: 525259.3.peg.1020 or 525259.3.peg.1689 or 525259.3.peg.754

14. Ribokinase, EC 2.7.1.15
   ATP + D-ribose -> ADP + H+ + alpha-D-Ribose 5-phosphate  (cytosol)
   Genes: 525259.3.peg.3339

15. Xylulokinase, EC 2.7.1.17
   ATP + D-xylulose -> ADP + H+ + D-xylulose 5-phosphate(2-)  (cytosol)
   Genes: 525259.3.peg.1178

Genes: 525259.3.peg.3339, 525259.3.peg.2894, 525259.3.peg.3080, 525259.3.peg.1657, 525259.3.peg.2035, 525259.3.peg.1131, 525259.3.peg.1688, 525259.3.peg.2605, 525259.3.peg.3549, 525259.3.peg.1020, 525259.3.peg.1689, 525259.3.peg.754, 525259.3.peg.1019, 525259.3.peg.3513, 525259.3.peg.1010, 525259.3.peg.129, 525259.3.peg.1692, 525259.3.peg.1017, 525259.3.peg.1018, 525259.3.peg.3491, 525259.3.peg.3492, 525259.3.peg.1178

Subsystem: Pentose phosphate pathway